Transport, extracellular in an organism or community that the file does not name
Subsystem of bin17.mdl (vicru93/Community-scale-metabolic-modelling-in-AD), a genome-scale metabolic model of an organism or community that the file does not name. It holds 4 reactions.
The model file names no subsystems; reactions are grouped by the subsystem or pathway that their identifiers have in BiGG, VMH, KEGG or MetaCyc, so a group may be only a fragment of its pathway.

reaction | equation | compartment | EC | gene rule | PMID
NADP transporter | NADP [extracellular space] -> NADP [cytosol] | several | - | - | -
Cobalt-ABC transport | H2O [cytosol] + ATP [cytosol] + Co2+ [extracellular space] -> ADP [cytosol] + Phosphate [cytosol] + H+ [cytosol] + Co2+ [cytosol] | several | - | - | -
Transport of nicotinamide mononucleotide, extracellular | H+ [cytosol] + Nicotinamide ribonucleotide [cytosol] -> H+ [extracellular space] + Nicotinamide ribonucleotide [extracellular space] | several | - | - | -
Nicotinate transport (Plasma membrane) | Niacin [cytosol] -> Niacin [extracellular space] | several | - | - | -